# Cardiolipin Biosynthesis CL(22:5(7Z,10Z,13Z,16Z,19Z)/16:1(9Z)/18:2(9Z,12Z)/22:5(4Z,7Z,10Z,13Z,16Z)) (SMP0689939)

Organism: Rattus norvegicus
Category: Metabolite Pathway / Metabolic

## Description
Cardiolipin (CL) is an important component of the inner mitochondrial membrane where it constitutes about 20% of the total lipid composition. It is essential for the optimal function of numerous enzymes that are involved in mitochondrial energy metabolism (Wikipedia). Cardiolipin biosynthesis occurs mainly in the mitochondria, but there also exists an alternative synthesis route for CDP-diacylglycerol that takes place in the endoplasmic reticulum. This second route may supplement this pathway. All membrane-localized enzymes are coloured dark green in the image. First, dihydroxyacetone phosphate (or glycerone phosphate) from glycolysis is used by the cytosolic enzyme glycerol-3-phosphate dehydrogenase [NAD(+)] to synthesize sn-glycerol 3-phosphate. Second, the mitochondrial outer membrane enzyme glycerol-3-phosphate acyltransferase esterifies an acyl-group to the sn-1 position of sn-glycerol 3-phosphate to form 1-acyl-sn-glycerol 3-phosphate (lysophosphatidic acid or LPA). Third, the enzyme 1-acyl-sn-glycerol-3-phosphate acyltransferase converts LPA into phosphatidic acid (PA or 1,2-diacyl-sn-glycerol 3-phosphate) by esterifying an acyl-group to the sn-2 position of the glycerol backbone. PA is then transferred to the inner mitochondrial membrane to continue cardiolipin synthesis. Fourth, magnesium-dependent phosphatidate cytidylyltransferase catalyzes the conversion of PA into CDP-diacylglycerol. Fifth, CDP-diacylglycerol--glycerol-3-phosphate 3-phosphatidyltransferase synthesizes phosphatidylglycerophosphate (PGP). Sixth, phosphatidylglycerophosphatase and protein-tyrosine phosphatase dephosphorylates PGP to form phosphatidylglycerol (PG). Last, cardiolipin synthase catalyzes the synthesis of cardiolipin by transferring a phosphatidyl group from a second CDP-diacylglycerol to PG. It requires a divalent metal cation cofactor.

## References
PMID 15057822, PMID 22673903, PMID 15489334, PMID 15632090